A KEGG organism pathway
Organism: Streptomyces longhuiensis (Prokaryotes > Bacteria > Actinomycetota > Streptomyces) (part 5 of 10)
Derived from the reference map by orthology, which does not show that the pathway is active here.

Reaction sequence 70
(6) (R)-3-Ureidoisobutyrate <=> (R)-3-Amino-2-methylpropanoate. (R)-3-Ureidoisobutyrate + H2O <=> (R)-3-Amino-2-methylpropanoate + CO2 + Ammonia (R04666, EC 3.5.1.6). Catalysed by beta-ureidopropionase: LGI35_34235, LGI35_34250; beta-ureidopropionase / N-carbamoyl-L-amino-acid hydrolase: LGI35_19800.

Reaction sequence 71 (genes listed for only part of it)
(1) D-Glucuronate <=> D-Fructuronate. Reaction R01482. No gene is listed for this step.
(2) D-Fructuronate <=> D-Mannonate. D-Mannonate + NAD+ <=> D-Fructuronate + NADH + H+ (R02454, EC 1.1.1.57). Catalysed by fructuronate reductase: LGI35_09125.
(3) D-Mannonate <=> 2-Dehydro-3-deoxy-D-gluconate. D-Mannonate <=> 2-Dehydro-3-deoxy-D-gluconate + H2O (R05606, EC 4.2.1.8). Catalysed by mannonate dehydratase: LGI35_09130.
(4) 2-Dehydro-3-deoxy-D-gluconate <=> 2-Dehydro-3-deoxy-6-phospho-D-gluconate. ATP + 2-Dehydro-3-deoxy-D-gluconate <=> ADP + 2-Dehydro-3-deoxy-6-phospho-D-gluconate (R01541, EC 2.7.1.45). Catalysed by 2-dehydro-3-deoxygluconokinase: LGI35_15845, LGI35_27805.
(5) 2-Dehydro-3-deoxy-6-phospho-D-gluconate <=> Pyruvate + D-Glyceraldehyde 3-phosphate. 2-Dehydro-3-deoxy-6-phospho-D-gluconate <=> D-Glyceraldehyde 3-phosphate + Pyruvate (R05605, EC 4.1.2.14). Catalysed by 2-dehydro-3-deoxyphosphogluconate aldolase / (4S)-4-hydroxy-2-oxoglutarate aldolase: eda (LGI35_15405), LGI35_15840, LGI35_37180.

Reaction sequence 72 (genes listed for only part of it)
(1) L-Tyrosine <=> 3-(4-Hydroxyphenyl)pyruvate. L-Tyrosine + 2-Oxoglutarate <=> 3-(4-Hydroxyphenyl)pyruvate + L-Glutamate (R00734, EC 2.6.1.1, 2.6.1.9). Catalysed by aspartate aminotransferase: LGI35_26285; histidinol-phosphate aminotransferase: cobC, LGI35_14165, hisC.
(2) 3-(4-Hydroxyphenyl)pyruvate <=> Homogentisate. 3-(4-Hydroxyphenyl)pyruvate + Oxygen <=> Homogentisate + CO2 (R02521, EC 1.13.11.27). Catalysed by 4-hydroxyphenylpyruvate dioxygenase: hppD (LGI35_18980).
(3) Homogentisate <=> 4-Maleylacetoacetate. Homogentisate + Oxygen <=> 4-Maleylacetoacetate (R02519, EC 1.13.11.5). Catalysed by homogentisate 1,2-dioxygenase: hmgA (LGI35_12040).
(4) 4-Maleylacetoacetate <=> 4-Fumarylacetoacetate. Reaction R03181. No gene is listed for this step.
(5) 4-Fumarylacetoacetate <=> Acetoacetate + Fumarate. Acetoacetate + Fumarate <=> 4-Fumarylacetoacetate + H2O (R01364, EC 3.7.1.2). Catalysed by fumarylacetoacetase: fahA (LGI35_25940).

Reaction sequence 73 (genes listed for only part of it)
(1) L-Valine <=> 3-Methyl-2-oxobutanoic acid. Reaction R01214 (LGI35_10860, LGI35_30305), as in step 5 of reaction sequence 4.
(2) 3-Methyl-2-oxobutanoic acid <=> 2-Dehydropantoate. 5,10-Methylenetetrahydrofolate + 3-Methyl-2-oxobutanoic acid + H2O <=> Tetrahydrofolate + 2-Dehydropantoate (R01226, EC 2.1.2.11). Catalysed by 3-methyl-2-oxobutanoate hydroxymethyltransferase: panB (LGI35_15205).
(3) 2-Dehydropantoate <=> (R)-Pantoate. (R)-Pantoate + NADP+ <=> 2-Dehydropantoate + NADPH + H+ (R02472, EC 1.1.1.169). Catalysed by 2-dehydropantoate 2-reductase: LGI35_05885, LGI35_33335, LGI35_34770.
(4) New starting compound: L-Aspartate <=> beta-Alanine. L-Aspartate <=> beta-Alanine + CO2 (R00489, EC 4.1.1.11, 4.1.1.15). Catalysed by aspartate 1-decarboxylase: LGI35_37590; glutamate decarboxylase: LGI35_05620, LGI35_25015.
(5) (R)-Pantoate + beta-Alanine <=> Pantothenate. Reaction R02473. No gene is listed for this step.

Reaction sequence 74 (genes listed for only part of it)
(1) Acetyl-CoA <=> Malonyl-CoA. ATP + Acetyl-CoA + HCO3- <=> ADP + Orthophosphate + Malonyl-CoA (R00742, EC 6.4.1.2). Catalysed by acetyl-CoA/propionyl-CoA/long-chain acyl-CoA carboxylase, biotin carboxylase, biotin carboxyl carrier protein: LGI35_05120, LGI35_27560.
(2) Malonyl-CoA <=> Malonyl-[acyl-carrier protein]. Malonyl-CoA + Acyl-carrier protein <=> CoA + Malonyl-[acyl-carrier protein] (R01626, EC 2.3.1.39). Catalysed by [acyl-carrier-protein] S-malonyltransferase: LGI35_15980, LGI35_17550, LGI35_23910.
(3) From the substrate of step 1: Acetyl-CoA <=> Acetyl-[acyl-carrier protein]. Reaction R01624. No gene is listed for this step.
(4) Acetyl-[acyl-carrier protein] + Malonyl-[acyl-carrier protein] <=> Acetoacetyl-[acp]. Acetyl-[acyl-carrier protein] + Malonyl-[acyl-carrier protein] <=> Acetoacetyl-[acp] + CO2 + Acyl-carrier protein (R04355, EC 2.3.1.179). Catalysed by 3-oxoacyl-[acyl-carrier-protein] synthase II: LGI35_15995, LGI35_17540.
  Alternative to steps 3-4: Acetyl-CoA + Malonyl-[acyl-carrier protein] <=> Acetoacetyl-[acp]. Acetyl-CoA + Malonyl-[acyl-carrier protein] <=> Acetoacetyl-[acp] + CoA + CO2 (R10707, EC 2.3.1.180). Catalysed by 3-oxoacyl-[acyl-carrier-protein] synthase III: LGI35_15985, LGI35_23880, LGI35_31780, LGI35_34785, LGI35_34960.

Reaction sequence 75 (genes listed for only part of it)
(1) GTP <=> (8S)-3',8-Cyclo-7,8-dihydroguanosine 5'-triphosphate. GTP + S-Adenosyl-L-methionine + Reduced acceptor <=> (8S)-3',8-Cyclo-7,8-dihydroguanosine 5'-triphosphate + 5'-Deoxyadenosine + L-Methionine + Acceptor (R09394, EC 4.1.99.22). Catalysed by GTP 3',8-cyclase: moaA (LGI35_12680), moaA (LGI35_38440).
(2) (8S)-3',8-Cyclo-7,8-dihydroguanosine 5'-triphosphate <=> Precursor Z. (8S)-3',8-Cyclo-7,8-dihydroguanosine 5'-triphosphate + H2O <=> Precursor Z + Diphosphate (R11372, EC 4.6.1.17). Catalysed by cyclic pyranopterin monophosphate synthase: moaC (LGI35_20375).
(3) Precursor Z <=> Molybdopterin. Precursor Z + 2 Thiocarboxy-[sulfur-carrier protein] <=> Molybdopterin + 2 Sulfur-carrier protein (R09395, EC 2.8.1.12). Catalysed by molybdopterin synthase catalytic subunit: LGI35_28735, LGI35_38460.
(4) Molybdopterin <=> Adenylated molybdopterin. Reaction R09726. No gene is listed for this step.
(5) Adenylated molybdopterin <=> Molybdoenzyme molybdenum cofactor. Adenylated molybdopterin + Molybdate <=> Molybdoenzyme molybdenum cofactor + AMP + H2O (R09735, EC 2.10.1.1). Catalysed by molybdopterin molybdotransferase: LGI35_20380, LGI35_23515, LGI35_38450.

Reaction sequence 76 (genes listed for only part of it)
(1) L-Glutamate + L-Cysteine <=> gamma-L-Glutamyl-L-cysteine. ATP + L-Glutamate + L-Cysteine <=> ADP + Orthophosphate + gamma-L-Glutamyl-L-cysteine (R00894, EC 6.3.2.2). Catalysed by glutamate---cysteine ligase: egtA (LGI35_37960).
(2) New starting compound: L-Histidine <=> Hercynine. L-Histidine + 3 S-Adenosyl-L-methionine + H+ <=> Hercynine + 3 S-Adenosyl-L-homocysteine (R01169, EC 2.1.1.44). Catalysed by L-histidine Nalpha-methyltransferase: egtD (LGI35_37945).
(3) gamma-L-Glutamyl-L-cysteine + Hercynine <=> gamma-L-Glutamyl-S-(hercyn-2-yl)-L-cysteine S-oxide. Hercynine + gamma-L-Glutamyl-L-cysteine + Oxygen <=> gamma-L-Glutamyl-S-(hercyn-2-yl)-L-cysteine S-oxide + H2O (R11013, EC 1.14.99.50). Catalysed by gamma-glutamyl hercynylcysteine S-oxide synthase: egtB (LGI35_37955).
(4) gamma-L-Glutamyl-S-(hercyn-2-yl)-L-cysteine S-oxide <=> S-(Hercyn-2-yl)-L-cysteine S-oxide. gamma-L-Glutamyl-S-(hercyn-2-yl)-L-cysteine S-oxide + H2O <=> S-(Hercyn-2-yl)-L-cysteine S-oxide + L-Glutamate (R11021, EC 3.5.1.118). Catalysed by gamma-glutamyl hercynylcysteine S-oxide hydrolase: egtC (LGI35_37950).
(5) S-(Hercyn-2-yl)-L-cysteine S-oxide <=> Ergothioneine. Reaction R11023. No gene is listed for this step.

Reaction sequence 77
(1) Chorismate <=> Prephenate (R01715, EC 5.4.99.5). Catalysed by chorismate mutase: LGI35_13800; chorismate mutase: LGI35_26815; chorismate mutase: aroH (LGI35_12350).
(2) Prephenate <=> Phenylpyruvate. Prephenate <=> Phenylpyruvate + H2O + CO2 (R01373, EC 4.2.1.51, 4.2.1.91). Catalysed by cyclohexadienyl dehydratase: LGI35_36580; prephenate dehydratase: LGI35_03815, pheA (LGI35_22865).
(3) Phenylpyruvate <=> L-Phenylalanine. L-Phenylalanine + 2-Oxoglutarate <=> Phenylpyruvate + L-Glutamate (R00694, EC 2.6.1.1, 2.6.1.9). Catalysed by aspartate aminotransferase: LGI35_26285; histidinol-phosphate aminotransferase: cobC, LGI35_14165, hisC.

Reaction sequence 78 (genes listed for only part of it)
(1) L-Methionine <=> S-Adenosyl-L-methionine. Orthophosphate + Diphosphate + S-Adenosyl-L-methionine <=> ATP + L-Methionine + H2O (R00177, EC 2.5.1.6). Catalysed by S-adenosylmethionine synthetase: metK (LGI35_10520).
(2) S-Adenosyl-L-methionine <=> S-Adenosyl-L-homocysteine. Reaction R04858. No gene is listed for this step.
(3) S-Adenosyl-L-homocysteine <=> L-Homocysteine. S-Adenosyl-L-homocysteine + H2O <=> Adenosine + L-Homocysteine (R00192, EC 3.13.2.1). Catalysed by adenosylhomocysteinase: ahcY (LGI35_19540).
(4) L-Serine + L-Homocysteine <=> L-Cystathionine. Reaction R01290 (LGI35_02125, LGI35_19875), as in step 1 of reaction sequence 50.

Reaction sequence 79 (genes listed for only part of it)
(1) Tetrahydrofolate <=> 5,10-Methylenetetrahydrofolate. Reaction R00945 (LGI35_04865, LGI35_27055, LGI35_29440, LGI35_29975), as in step 4 of reaction sequence 69.
(2) 5,10-Methylenetetrahydrofolate <=> 5,10-Methenyltetrahydrofolate. 5,10-Methylenetetrahydrofolate + NADP+ <=> 5,10-Methenyltetrahydrofolate + NADPH (R01220, EC 1.5.1.5). Catalysed by methylenetetrahydrofolate dehydrogenase (NADP+) / methenyltetrahydrofolate cyclohydrolase: LGI35_26985, LGI35_40280.
(3) 5,10-Methenyltetrahydrofolate <=> 10-Formyltetrahydrofolate. 5,10-Methenyltetrahydrofolate + H2O <=> 10-Formyltetrahydrofolate + H+ (R01655, EC 3.5.4.9). Catalysed by methylenetetrahydrofolate dehydrogenase (NADP+) / methenyltetrahydrofolate cyclohydrolase: LGI35_26985, LGI35_40280.
(4) 10-Formyltetrahydrofolate <=> Tetrahydrofolate. Reaction R00943. No gene is listed for this step.

Reaction sequence 80 (genes listed for only part of it)
(1) Pyruvate <=> (R)-2-Methylmalate. Reaction R07399. No gene is listed for this step.
(2) (R)-2-Methylmalate <=> 2-Methylmaleate. (R)-2-Methylmalate <=> 2-Methylmaleate + H2O (R03896, EC 4.2.1.35). Catalysed by 3-isopropylmalate/(R)-2-methylmalate dehydratase large subunit: leuC; 3-isopropylmalate/(R)-2-methylmalate dehydratase small subunit: leuD.
(3) 2-Methylmaleate <=> D-erythro-3-Methylmalate. 2-Methylmaleate + H2O <=> D-erythro-3-Methylmalate (R03898, EC 4.2.1.35). Catalysed by 3-isopropylmalate/(R)-2-methylmalate dehydratase large subunit: leuC; 3-isopropylmalate/(R)-2-methylmalate dehydratase small subunit: leuD.
(4) D-erythro-3-Methylmalate <=> 2-Oxobutanoate. 2-Oxobutanoate + CO2 + NADH + H+ <=> D-erythro-3-Methylmalate + NAD+ (R00994, EC 1.1.1.85). Catalysed by 3-isopropylmalate dehydrogenase: LGI35_30300.

Reaction sequence 81 (genes listed for only part of it)
(1) Nicotinate <=> 6-Hydroxynicotinate. Reaction R09473. No gene is listed for this step.
(2) 6-Hydroxynicotinate <=> 2,5-Dihydroxypyridine. Reaction R08764. No gene is listed for this step.
(3) 2,5-Dihydroxypyridine <=> N-Formylmaleamic acid. 2,5-Dihydroxypyridine + Oxygen <=> N-Formylmaleamic acid (R09125, EC 1.13.11.9). Catalysed by 2,5-dihydroxypyridine 5,6-dioxygenase: LGI35_43460.
(4) N-Formylmaleamic acid <=> Maleamate. N-Formylmaleamic acid + H2O <=> Maleamate + Formate (R09126, EC 3.5.1.106). Catalysed by N-formylmaleamate deformylase: LGI35_43420.
(5) Maleamate <=> Maleic acid. Reaction R03540. No gene is listed for this step.
(6) Maleic acid <=> Fumarate (R01087, EC 5.2.1.1). Catalysed by maleate isomerase: LGI35_07355, LGI35_18465, LGI35_43410.

Reaction sequence 82 (genes listed for only part of it)
(1) D-Glucose 1-phosphate <=> dTDP-glucose. dTTP + D-Glucose 1-phosphate <=> Diphosphate + dTDP-glucose (R02328, EC 2.7.7.24). Catalysed by glucose-1-phosphate thymidylyltransferase: LGI35_31660.
(2) dTDP-glucose <=> dTDP-4-oxo-6-deoxy-D-glucose. dTDP-glucose <=> dTDP-4-oxo-6-deoxy-D-glucose + H2O (R06513, EC 4.2.1.46). Catalysed by dTDP-glucose 4,6-dehydratase: rfbB (LGI35_31690).
(3) dTDP-4-oxo-6-deoxy-D-glucose <=> dTDP-4-dehydro-beta-L-rhamnose (R06514, EC 5.1.3.13). Catalysed by dTDP-4-dehydrorhamnose 3,5-epimerase: LGI35_03070.
(4) dTDP-4-dehydro-beta-L-rhamnose <=> dTDP-L-rhamnose. Reaction R02777. No gene is listed for this step.

Reaction sequence 83 (genes listed for only part of it)
(1) GMP <=> Guanosine. GMP + H2O <=> Guanosine + Orthophosphate (R01227, EC 3.1.3.5). Catalysed by 5'-nucleotidase: LGI35_22025; 5'-nucleotidase: LGI35_18610; 5'/3'-nucleotidase: LGI35_37125.
(2) Guanosine <=> Guanine. Guanosine + Orthophosphate <=> Guanine + alpha-D-Ribose 1-phosphate (R02147, EC 2.4.2.1). Catalysed by purine-nucleoside phosphorylase: LGI35_27535; purine-nucleoside/S-methyl-5'-thioadenosine phosphorylase / adenosine deaminase: pgeF.
(3) Guanine <=> Xanthine. Reaction R01676. No gene is listed for this step.
(4) Xanthine <=> Urate. Reaction R02103 (LGI35_03205, LGI35_09030, LGI35_03200, LGI35_09035, LGI35_09040), as in step 1 of reaction sequence 19.

Reaction sequence 84 (genes listed for only part of it)
(1) 5-(2-Hydroxyethyl)-4-methylthiazole <=> 4-Methyl-5-(2-phosphooxyethyl)thiazole. Reaction R04448. No gene is listed for this step.
(2) New starting compound: 4-Amino-5-hydroxymethyl-2-methylpyrimidine <=> 4-Amino-2-methyl-5-(phosphooxymethyl)pyrimidine. ATP + 4-Amino-5-hydroxymethyl-2-methylpyrimidine <=> ADP + 4-Amino-2-methyl-5-(phosphooxymethyl)pyrimidine (R03471, EC 2.7.1.49). Catalysed by hydroxymethylpyrimidine/phosphomethylpyrimidine kinase: thiD.
(3) 4-Amino-2-methyl-5-(phosphooxymethyl)pyrimidine <=> 4-Amino-5-hydroxymethyl-2-methylpyrimidine diphosphate. Reaction R04509 (thiD), as in step 7 of reaction sequence 67.
(4) 4-Amino-5-hydroxymethyl-2-methylpyrimidine diphosphate + 4-Methyl-5-(2-phosphooxyethyl)thiazole <=> Thiamin monophosphate. 4-Amino-5-hydroxymethyl-2-methylpyrimidine diphosphate + 4-Methyl-5-(2-phosphooxyethyl)thiazole <=> Diphosphate + Thiamin monophosphate (R03223, EC 2.5.1.3). Catalysed by thiamine-phosphate pyrophosphorylase: thiE.

Reaction sequence 85
(1) Nitrate <=> Nitrite. Nitrite + Acceptor + H2O <=> Nitrate + Reduced acceptor (R00798, EC 1.7.99.-). Catalysed by assimilatory nitrate reductase electron transfer subunit: LGI35_16385; assimilatory nitrate reductase catalytic subunit: LGI35_05485, LGI35_16350.
(2) Nitrite <=> Ammonia. Ammonia + 3 NAD+ + 2 H2O <=> Nitrite + 3 NADH + 3 H+ (R00787, EC 1.7.1.15). Catalysed by nitrite reductase (NADH) large subunit: nirB (LGI35_16390); nitrite reductase (NADH) small subunit: nirD (LGI35_16395).

Reaction sequence 86
(1) Starch <=> D-Glucose 1-phosphate. Starch + Orthophosphate <=> Amylose + D-Glucose 1-phosphate (R02111, EC 2.4.1.1). Catalysed by glycogen phosphorylase: glgP (LGI35_29845); 4-alpha-glucanotransferase: malQ (LGI35_17240).
(2) D-Glucose 1-phosphate <=> D-Glucose 6-phosphate (R08639, EC 5.4.2.2). Catalysed by phosphoglucomutase: pgm.

Reaction sequence 87 (genes listed for only part of it)
(1) L-Aspartate 4-semialdehyde <=> 2-Amino-4,5-dihydroxy-6-oxo-7-(phosphooxy)heptanoate. 2-Amino-4,5-dihydroxy-6-oxo-7-(phosphooxy)heptanoate <=> Glycerone phosphate + L-Aspartate 4-semialdehyde (R10673, EC 4.1.2.56). Catalysed by 2-amino-4,5-dihydroxy-6-oxo-7-(phosphooxy)heptanoate synthase: LGI35_32540.
(2) 2-Amino-4,5-dihydroxy-6-oxo-7-(phosphooxy)heptanoate <=> 3-Amino-4-hydroxybenzoate. 2-Amino-4,5-dihydroxy-6-oxo-7-(phosphooxy)heptanoate <=> 3-Amino-4-hydroxybenzoate + Orthophosphate + 2 H2O (R10469, EC 4.1.99.20). Catalysed by 3-amino-4-hydroxybenzoic acid synthase: LGI35_32535.
(3) 3-Amino-4-hydroxybenzoate <=> Grixazone B. Reaction R10720. No gene is listed for this step.

Further reactions
  Acetoacetyl-[acp] <=> (3R)-3-Hydroxybutanoyl-[acyl-carrier protein]. (3R)-3-Hydroxybutanoyl-[acyl-carrier protein] + NADP+ <=> Acetoacetyl-[acp] + NADPH + H+ (R04533, EC 1.1.1.100). Catalysed by 3-oxoacyl-[acyl-carrier protein] reductase: LGI35_00815, LGI35_04110, LGI35_07755, fabG (LGI35_09855), fabG (LGI35_12645), LGI35_12780, LGI35_13945, fabG (LGI35_17510), LGI35_25755, LGI35_31455, LGI35_34045, fabG (LGI35_37375), LGI35_39735, LGI35_44010.
  Butyryl-[acp] + Malonyl-[acyl-carrier protein] <=> 3-Oxohexanoyl-[acp]. Butyryl-[acp] + Malonyl-[acyl-carrier protein] <=> 3-Oxohexanoyl-[acp] + CO2 + Acyl-carrier protein (R04952, EC 2.3.1.179). Catalysed by 3-oxoacyl-[acyl-carrier-protein] synthase II: LGI35_15995, LGI35_17540.
  3-Oxohexanoyl-[acp] <=> (3R)-3-Hydroxyhexanoyl-[acyl-carrier protein]. (3R)-3-Hydroxyhexanoyl-[acyl-carrier protein] + NADP+ <=> 3-Oxohexanoyl-[acp] + NADPH + H+ (R04953, EC 1.1.1.100). Catalysed by 3-oxoacyl-[acyl-carrier protein] reductase: LGI35_00815, LGI35_04110, LGI35_07755, fabG, LGI35_12780, LGI35_13945, LGI35_25755, LGI35_31455, LGI35_34045, LGI35_39735, LGI35_44010.
  Hexanoyl-[acp] + Malonyl-[acyl-carrier protein] <=> 3-Oxooctanoyl-[acp]. Hexanoyl-[acp] + Malonyl-[acyl-carrier protein] <=> 3-Oxooctanoyl-[acp] + CO2 + Acyl-carrier protein (R04957, EC 2.3.1.179). Catalysed by 3-oxoacyl-[acyl-carrier-protein] synthase II: LGI35_15995, LGI35_17540.
  3-Oxooctanoyl-[acp] <=> (3R)-3-Hydroxyoctanoyl-[acyl-carrier protein]. (3R)-3-Hydroxyoctanoyl-[acyl-carrier protein] + NADP+ <=> 3-Oxooctanoyl-[acp] + NADPH + H+ (R04536, EC 1.1.1.100). Catalysed by 3-oxoacyl-[acyl-carrier protein] reductase: LGI35_00815, LGI35_04110, LGI35_07755, fabG, LGI35_12780, LGI35_13945, LGI35_25755, LGI35_31455, LGI35_34045, LGI35_39735, LGI35_44010.
  Octanoyl-[acp] + Malonyl-[acyl-carrier protein] <=> 3-Oxodecanoyl-[acp]. Octanoyl-[acp] + Malonyl-[acyl-carrier protein] <=> 3-Oxodecanoyl-[acp] + CO2 + Acyl-carrier protein (R04960, EC 2.3.1.179). Catalysed by 3-oxoacyl-[acyl-carrier-protein] synthase II: LGI35_15995, LGI35_17540.
  3-Oxodecanoyl-[acp] <=> (3R)-3-Hydroxydecanoyl-[acyl-carrier protein]. (3R)-3-Hydroxydecanoyl-[acyl-carrier protein] + NADP+ <=> 3-Oxodecanoyl-[acp] + NADPH (R04534, EC 1.1.1.100). Catalysed by 3-oxoacyl-[acyl-carrier protein] reductase: LGI35_00815, LGI35_04110, LGI35_07755, fabG, LGI35_12780, LGI35_13945, LGI35_25755, LGI35_31455, LGI35_34045, LGI35_39735, LGI35_44010.
  Decanoyl-[acp] + Malonyl-[acyl-carrier protein] <=> 3-Oxododecanoyl-[acp]. Decanoyl-[acp] + Malonyl-[acyl-carrier protein] <=> 3-Oxododecanoyl-[acp] + CO2 + Acyl-carrier protein (R04963, EC 2.3.1.179). Catalysed by 3-oxoacyl-[acyl-carrier-protein] synthase II: LGI35_15995, LGI35_17540.
  3-Oxododecanoyl-[acp] <=> (3R)-3-Hydroxydodecanoyl-[acyl-carrier protein]. (3R)-3-Hydroxydodecanoyl-[acyl-carrier protein] + NADP+ <=> 3-Oxododecanoyl-[acp] + NADPH + H+ (R04964, EC 1.1.1.100). Catalysed by 3-oxoacyl-[acyl-carrier protein] reductase: LGI35_00815, LGI35_04110, LGI35_07755, fabG, LGI35_12780, LGI35_13945, LGI35_25755, LGI35_31455, LGI35_34045, LGI35_39735, LGI35_44010.
  Dodecanoyl-[acyl-carrier protein] + Malonyl-[acyl-carrier protein] <=> 3-Oxotetradecanoyl-[acp]. Dodecanoyl-[acyl-carrier protein] + Malonyl-[acyl-carrier protein] <=> 3-Oxotetradecanoyl-[acp] + CO2 + Acyl-carrier protein (R04726, EC 2.3.1.179). Catalysed by 3-oxoacyl-[acyl-carrier-protein] synthase II: LGI35_15995, LGI35_17540.
  3-Oxotetradecanoyl-[acp] <=> (3R)-3-Hydroxytetradecanoyl-[acyl-carrier protein]. (3R)-3-Hydroxytetradecanoyl-[acyl-carrier protein] + NADP+ <=> 3-Oxotetradecanoyl-[acp] + NADPH + H+ (R04566, EC 1.1.1.100). Catalysed by 3-oxoacyl-[acyl-carrier protein] reductase: LGI35_00815, LGI35_04110, LGI35_07755, fabG, LGI35_12780, LGI35_13945, LGI35_25755, LGI35_31455, LGI35_34045, LGI35_39735, LGI35_44010.
  Tetradecanoyl-[acp] + Malonyl-[acyl-carrier protein] <=> 3-Oxohexadecanoyl-[acp]. Tetradecanoyl-[acp] + Malonyl-[acyl-carrier protein] <=> 3-Oxohexadecanoyl-[acp] + CO2 + Acyl-carrier protein (R04968, EC 2.3.1.179). Catalysed by 3-oxoacyl-[acyl-carrier-protein] synthase II: LGI35_15995, LGI35_17540.
  3-Oxohexadecanoyl-[acp] <=> (3R)-3-Hydroxypalmitoyl-[acyl-carrier protein]. (3R)-3-Hydroxypalmitoyl-[acyl-carrier protein] + NADP+ <=> 3-Oxohexadecanoyl-[acp] + NADPH + H+ (R04543, EC 1.1.1.100). Catalysed by 3-oxoacyl-[acyl-carrier protein] reductase: LGI35_00815, LGI35_04110, LGI35_07755, fabG, LGI35_12780, LGI35_13945, LGI35_25755, LGI35_31455, LGI35_34045, LGI35_39735, LGI35_44010.
  (25R)-3alpha,7alpha,12alpha-Trihydroxy-5beta-cholestan-26-oyl-CoA <=> (25S)-3alpha,7alpha,12alpha-Trihydroxy-5beta-cholestan-26-oyl-CoA (R08734, EC 5.1.99.4). Catalysed by alpha-methylacyl-CoA racemase: LGI35_31770, LGI35_35320, LGI35_39745.
  (25R)-3alpha,7alpha-Dihydroxy-5beta-cholestanoyl-CoA <=> (25S)-3alpha,7alpha-Dihydroxy-5beta-cholestanoyl-CoA (R08739, EC 5.1.99.4). Catalysed by alpha-methylacyl-CoA racemase: LGI35_31770, LGI35_35320, LGI35_39745.
  3-Oxopropanoate <=> 3-Hydroxypropanoate. 3-Hydroxypropanoate + NADP+ <=> 3-Oxopropanoate + NADPH + H+ (R09289, EC 1.1.1.-). Catalysed by 3-hydroxypropanoate dehydrogenase: LGI35_28110.
  3-Hydroxypropionyl-CoA <=> Propenoyl-CoA. 3-Hydroxypropionyl-CoA <=> Propenoyl-CoA + H2O (R03045, EC 4.2.1.116, 4.2.1.17). Catalysed by enoyl-CoA hydratase: LGI35_29910; 3-hydroxyacyl-CoA dehydrogenase / enoyl-CoA hydratase / 3-hydroxybutyryl-CoA epimerase: LGI35_35340; 3-hydroxypropionyl-coenzyme A dehydratase: LGI35_42210.
  3-Methylfumaryl-CoA <=> (3S)-Citramalyl-CoA. 3-Methylfumaryl-CoA + H2O <=> (3S)-Citramalyl-CoA (R09282, EC 4.2.1.153). Catalysed by 3-methylfumaryl-CoA hydratase: LGI35_35010.
  Malonyl-CoA <=> 3,5,7,9,11,13,15-Heptaoxo-hexadecanoyl-[acp]. 8 Malonyl-CoA + Acyl-carrier protein <=> 3,5,7,9,11,13,15-Heptaoxo-hexadecanoyl-[acp] + 8 CO2 + 8 CoA (R09258, EC 2.3.1.-). Catalysed by minimal PKS ketosynthase (KS/KS alpha): LGI35_31850; minimal PKS chain-length factor (CLF/KS beta): LGI35_31855.
  3,5,7,9,11,13,15-Heptaoxo-hexadecanoyl-[acp] <=> 7,9,12-Octaketide intermediate 1 (R09259). Catalysed by minimal PKS ketosynthase (KS/KS alpha): LGI35_31850; minimal PKS chain-length factor (CLF/KS beta): LGI35_31855.
  Malonamoyl-[acyl-carrier protein] + Malonyl-CoA <=> 18-Carbamoyl-3,5,7,9,11,13,15,17-octaoxooctadecanoyl-[acp]. Malonamoyl-[acyl-carrier protein] + 8 Malonyl-CoA <=> 18-Carbamoyl-3,5,7,9,11,13,15,17-octaoxooctadecanoyl-[acp] + 8 CO2 + 8 CoA (R11516, EC 2.3.1.260). Catalysed by minimal PKS ketosynthase (KS/KS alpha): LGI35_31850; minimal PKS chain-length factor (CLF/KS beta): LGI35_31855.
  Malonyl-CoA <=> 3,5,7,9,11,13,15,17,19-Nonaoxo-eicosanoyl-[acp]. 10 Malonyl-CoA + Acyl-carrier protein <=> 3,5,7,9,11,13,15,17,19-Nonaoxo-eicosanoyl-[acp] + 10 CO2 + 10 CoA (R06643, EC 2.3.1.235, 2.3.1.-). Catalysed by minimal PKS ketosynthase (KS/KS alpha): LGI35_31850; minimal PKS chain-length factor (CLF/KS beta): LGI35_31855.
  Long-chain trans-2-enoyl-[acyl-carrier protein] => Long-chain acyl-[acyl-carrier protein]. Long-chain acyl-[acyl-carrier protein] + NAD+ <=> Long-chain trans-2-enoyl-[acyl-carrier protein] + NADH + H+ (R13261, EC 1.3.1.118). Catalysed by meromycolic acid enoyl-[acyl-carrier protein] reductase: fabI (LGI35_12640).
  Very-long-chain trans-2-enoyl-[acyl-carrier protein] => Very-long-chain acyl-[acyl-carrier protein]. Very-long-chain acyl-[acyl-carrier protein] + NAD+ <=> Very-long-chain trans-2-enoyl-[acyl-carrier protein] + NADH + H+ (R13265, EC 1.3.1.118). Catalysed by meromycolic acid enoyl-[acyl-carrier protein] reductase: fabI.
  Ultra-long-chain mono-unsaturated trans-2-enoyl-[acyl-carrier protein] <=> Ultra-long-chain mono-unsaturated acyl-[acyl-carrier protein]. Ultra-long-chain mono-unsaturated acyl-[acyl-carrier protein] + NAD+ <=> Ultra-long-chain mono-unsaturated trans-2-enoyl-[acyl-carrier protein] + NADH + H+ (R13269, EC 1.3.1.118). Catalysed by meromycolic acid enoyl-[acyl-carrier protein] reductase: fabI.
  Ultra-long-chain di-unsaturated trans-2-enoyl-[acyl-carrier protein] <=> Ultra-long-chain di-unsaturated acyl-[acyl-carrier protein]. Ultra-long-chain di-unsaturated acyl-[acyl-carrier protein] + NAD+ <=> Ultra-long-chain di-unsaturated trans-2-enoyl-[acyl-carrier protein] + NADH + H+ (R13273, EC 1.3.1.118). Catalysed by meromycolic acid enoyl-[acyl-carrier protein] reductase: fabI.
  2-Hydroxymuconate semialdehyde <=> 2-Hydroxymuconate. 2-Hydroxymuconate semialdehyde + NAD+ + H2O <=> 2-Hydroxymuconate + NADH + H+ (R02762, EC 1.2.1.85). Catalysed by aminomuconate-semialdehyde/2-hydroxymuconate-6-semialdehyde dehydrogenase: LGI35_40735.
  2-Hydroxy-5-methyl-cis,cis-muconic semialdehyde <=> 2-Hydroxy-5-methyl-cis,cis-muconate. 2-Hydroxy-5-methyl-cis,cis-muconic semialdehyde + NAD+ + H2O <=> 2-Hydroxy-5-methyl-cis,cis-muconate + NADH + H+ (R05353, EC 1.2.1.85). Catalysed by aminomuconate-semialdehyde/2-hydroxymuconate-6-semialdehyde dehydrogenase: LGI35_40735.
  3-Oxo-OPC8-CoA <=> OPC6-CoA. OPC6-CoA + Acetyl-CoA <=> CoA + 3-Oxo-OPC8-CoA (R07891, EC 2.3.1.16). Catalysed by acetyl-CoA acyltransferase: LGI35_09780, LGI35_15480, LGI35_32870, LGI35_39750, LGI35_39805.
  3-Oxo-OPC6-CoA <=> OPC4-CoA. OPC4-CoA + Acetyl-CoA <=> CoA + 3-Oxo-OPC6-CoA (R07895, EC 2.3.1.16). Catalysed by acetyl-CoA acyltransferase: LGI35_09780, LGI35_15480, LGI35_32870, LGI35_39750, LGI35_39805.
  3-Oxo-OPC4-CoA <=> (+)-7-Isojasmonic acid CoA. (+)-7-Isojasmonic acid CoA + Acetyl-CoA <=> CoA + 3-Oxo-OPC4-CoA (R07899, EC 2.3.1.16). Catalysed by acetyl-CoA acyltransferase: LGI35_09780, LGI35_15480, LGI35_32870, LGI35_39750, LGI35_39805.
  (2S)-Ethylmalonyl-CoA <=> (2R)-Ethylmalonyl-CoA (R09979, EC 5.1.99.1). Catalysed by methylmalonyl-CoA/ethylmalonyl-CoA epimerase: mce.
  (2R)-Ethylmalonyl-CoA <=> (2S)-Methylsuccinyl-CoA (R09292, EC 5.4.99.63). Catalysed by ethylmalonyl-CoA mutase: LGI35_34445.
  2-Oxoglutarate <=> L-Glutamate. L-Glutamate + NADP+ + H2O <=> 2-Oxoglutarate + Ammonia + NADPH + H+ (R00248, EC 1.4.1.13, 1.4.1.3, 1.4.1.4). Catalysed by glutamate dehydrogenase (NAD(P)+): LGI35_35590; glutamate dehydrogenase (NADP+): gdhA (LGI35_04665); glutamate synthase (NADPH) large chain: gltB (LGI35_14030); glutamate synthase (NADPH) small chain: LGI35_13550, LGI35_14025.
  D-Erythrose 4-phosphate + Glycerone phosphate <=> Sedoheptulose 1,7-bisphosphate. Sedoheptulose 1,7-bisphosphate <=> Glycerone phosphate + D-Erythrose 4-phosphate (R01829, EC 4.1.2.13). Catalysed by fructose-bisphosphate aldolase, class II: LGI35_08500, fbaA.
  S-Adenosylmethioninamine <=> 5'-Methylthioadenosine. S-Adenosylmethioninamine + Putrescine <=> 5'-Methylthioadenosine + Spermidine (R01920, EC 2.5.1.16). Catalysed by spermidine synthase: LGI35_24125.
  5'-Methylthioadenosine <=> 5-Methylthio-D-ribose. 5'-Methylthioadenosine + H2O <=> Adenine + 5-Methylthio-D-ribose (R01401, EC 3.2.2.9). Catalysed by adenosylhomocysteine nucleosidase: LGI35_07925.
  5'-Methylthioadenosine <=> S-Methyl-5-thio-D-ribose 1-phosphate. 5'-Methylthioadenosine + Orthophosphate <=> Adenine + S-Methyl-5-thio-D-ribose 1-phosphate (R01402, EC 2.4.2.28). Catalysed by 5'-methylthioadenosine phosphorylase: LGI35_20415; purine-nucleoside/S-methyl-5'-thioadenosine phosphorylase / adenosine deaminase: pgeF.
  S-Methyl-5-thio-D-ribose 1-phosphate <=> S-Methyl-5-thio-D-ribulose 1-phosphate (R04420, EC 5.3.1.23). Catalysed by methylthioribose-1-phosphate isomerase: mtnA (LGI35_19480).
  Geranylgeranyl diphosphate <=> Prephytoene diphosphate. 2 Geranylgeranyl diphosphate <=> Diphosphate + Prephytoene diphosphate (R02065, EC 2.5.1.32). Catalysed by 15-cis-phytoene synthase: hpnD (LGI35_35495).
  Prephytoene diphosphate <=> 15-cis-Phytoene. Prephytoene diphosphate <=> Diphosphate + 15-cis-Phytoene (R04218, EC 2.5.1.32). Catalysed by 15-cis-phytoene synthase: hpnD.
  trans-Anhydromevalonate 5-phosphate <=> Isopentenyl phosphate. trans-Anhydromevalonate 5-phosphate <=> Isopentenyl phosphate + CO2 (R12895, EC 4.1.1.126). Catalysed by flavin prenyltransferase: LGI35_04475, LGI35_25715, LGI35_40665.
  Chorismate <=> 2-Amino-2-deoxyisochorismate. 2-Amino-2-deoxyisochorismate + L-Glutamate <=> Chorismate + L-Glutamine (R08956, EC 2.6.1.86). Catalysed by 2-amino-4-deoxychorismate synthase: LGI35_14515.
  Dolichyl phosphate D-mannose + [Protein]-L-serine <=> (Man)1 (Ser/Thr)1. Dolichyl phosphate D-mannose + [Protein]-L-serine <=> Dolichyl phosphate + G13027 (R07620, EC 2.4.1.109). Catalysed by dolichyl-phosphate-mannose-protein mannosyltransferase: LGI35_20245.
  (1R,6R)-6-Hydroxy-2-succinylcyclohexa-2,4-diene-1-carboxylate <=> 2-Succinylbenzoate. 2-Succinylbenzoate + H2O <=> (1R,6R)-6-Hydroxy-2-succinylcyclohexa-2,4-diene-1-carboxylate (R04031, EC 4.2.1.113). Catalysed by o-succinylbenzoate synthase: menC (LGI35_04735).
  L-2-Aminoadipate <=> 2-Oxoadipate. L-2-Aminoadipate + 2-Oxoglutarate <=> 2-Oxoadipate + L-Glutamate (R01939, EC 2.6.1.39). Catalysed by 2-aminoadipate transaminase: LGI35_06755.
  D-Glycerate <=> 2-Phospho-D-glycerate. D-Glycerate + ATP <=> 2-Phospho-D-glycerate + ADP (R08572, EC 2.7.1.165). Catalysed by glycerate 2-kinase: LGI35_34395.
  2-Phosphoglycolate <=> Glycolate. 2-Phosphoglycolate + H2O <=> Glycolate + Orthophosphate (R01334, EC 3.1.3.18). Catalysed by phosphoglycolate phosphatase: LGI35_21290.
  Glycolate + Oxygen <=> Glyoxylate + Hydrogen peroxide (R00475, EC 1.1.3.15). Catalysed by glycolate dehydrogenase FAD-linked subunit: LGI35_18960, LGI35_39265.

Name of this pathway: Metabolic pathways - Streptomyces longhuiensis
KEGG pathway slon01100
